# Biosynthesis of secondary metabolites - Acidilutibacter cellobiosedens
KEGG pathway spoa01110
Organism: Acidilutibacter cellobiosedens (Prokaryotes > Bacteria > other Bacillota > Acidilutibacter)
Derived from the reference map by orthology, which does not show that the pathway is active here.
Class: Pathway map

## C10-C20 isoprenoid biosynthesis, bacteria (module M00364, complete in this genome)
1) Dimethylallyl diphosphate + Isopentenyl diphosphate <=> Geranyl diphosphate. Dimethylallyl diphosphate + Isopentenyl diphosphate <=> Diphosphate + Geranyl diphosphate (R01658, EC 2.5.1.1). Catalysed by geranylgeranyl diphosphate synthase, type II: EQM13_09245.
2) Geranyl diphosphate + Isopentenyl diphosphate <=> trans,trans-Farnesyl diphosphate. Geranyl diphosphate + Isopentenyl diphosphate <=> Diphosphate + trans,trans-Farnesyl diphosphate (R02003, EC 2.5.1.10). Catalysed by geranylgeranyl diphosphate synthase, type II: EQM13_09245.
3) trans,trans-Farnesyl diphosphate + Isopentenyl diphosphate <=> Geranylgeranyl diphosphate. trans,trans-Farnesyl diphosphate + Isopentenyl diphosphate <=> Diphosphate + Geranylgeranyl diphosphate (R02061, EC 2.5.1.29). Catalysed by geranylgeranyl diphosphate synthase, type II: EQM13_09245.

## Cysteine biosynthesis, serine => cysteine (module M00021, complete in this genome)
1) L-Serine <=> O-Acetyl-L-serine. L-Serine + Acetyl-CoA <=> O-Acetyl-L-serine + CoA (R00586, EC 2.3.1.30). Catalysed by serine O-acetyltransferase: cysE (EQM13_03065).
2) O-Acetyl-L-serine + Hydrogen sulfide <=> L-Cysteine. O-Acetyl-L-serine + Hydrogen sulfide <=> L-Cysteine + Acetate (R00897, EC 2.5.1.47). Catalysed by cysteine synthase: cysK (EQM13_13900).

## Lysine biosynthesis, DAP aminotransferase pathway, aspartate => lysine (module M00527, partly present)
1) L-Aspartate <=> 4-Phospho-L-aspartate. ATP + L-Aspartate <=> ADP + 4-Phospho-L-aspartate (R00480, EC 2.7.2.4). Catalysed by aspartate kinase: dapG (EQM13_08720).
2) 4-Phospho-L-aspartate <=> L-Aspartate 4-semialdehyde. L-Aspartate 4-semialdehyde + Orthophosphate + NADP+ <=> 4-Phospho-L-aspartate + NADPH + H+ (R02291, EC 1.2.1.11). Catalysed by aspartate-semialdehyde dehydrogenase: asd (EQM13_06810).
3) L-Aspartate 4-semialdehyde <=> (2S,4S)-4-Hydroxy-2,3,4,5-tetrahydrodipicolinate. L-Aspartate 4-semialdehyde + Pyruvate <=> (2S,4S)-4-Hydroxy-2,3,4,5-tetrahydrodipicolinate + H2O (R10147, EC 4.3.3.7). Catalysed by 4-hydroxy-tetrahydrodipicolinate synthase: dapA (EQM13_04000), EQM13_06805, dapA (EQM13_14120).
4) (2S,4S)-4-Hydroxy-2,3,4,5-tetrahydrodipicolinate <=> 2,3,4,5-Tetrahydrodipicolinate. 2,3,4,5-Tetrahydrodipicolinate + NAD+ + H2O <=> (2S,4S)-4-Hydroxy-2,3,4,5-tetrahydrodipicolinate + NADH + H+ (R04198, EC 1.17.1.8). Catalysed by 4-hydroxy-tetrahydrodipicolinate reductase: EQM13_06800. Alternatively: 2,3,4,5-Tetrahydrodipicolinate + NADP+ + H2O <=> (2S,4S)-4-Hydroxy-2,3,4,5-tetrahydrodipicolinate + NADPH + H+ (R04199, EC 1.17.1.8). Catalysed by 4-hydroxy-tetrahydrodipicolinate reductase: EQM13_06800.
5) 2,3,4,5-Tetrahydrodipicolinate <=> LL-2,6-Diaminoheptanedioate. Reaction R07613. No gene is listed for this step.
6) LL-2,6-Diaminoheptanedioate <=> meso-2,6-Diaminoheptanedioate (R02735, EC 5.1.1.7). Catalysed by diaminopimelate epimerase: EQM13_14015.
7) meso-2,6-Diaminoheptanedioate <=> L-Lysine. meso-2,6-Diaminoheptanedioate <=> L-Lysine + CO2 (R00451, EC 4.1.1.20). Catalysed by diaminopimelate decarboxylase: lysA (EQM13_14065).

## C5 isoprenoid biosynthesis, non-mevalonate pathway (module M00096, partly present)
1) D-Glyceraldehyde 3-phosphate + Pyruvate <=> 1-Deoxy-D-xylulose 5-phosphate. Reaction R05636. No gene is listed for this step.
2) 1-Deoxy-D-xylulose 5-phosphate <=> 2-C-Methyl-D-erythritol 4-phosphate. Reaction R05688. No gene is listed for this step.
3) 2-C-Methyl-D-erythritol 4-phosphate <=> 4-(Cytidine 5'-diphospho)-2-C-methyl-D-erythritol. 2-C-Methyl-D-erythritol 4-phosphate + CTP <=> 4-(Cytidine 5'-diphospho)-2-C-methyl-D-erythritol + Diphosphate (R05633, EC 2.7.7.60). Catalysed by 2-C-methyl-D-erythritol 4-phosphate cytidylyltransferase: ispD (EQM13_14545).
4) 4-(Cytidine 5'-diphospho)-2-C-methyl-D-erythritol <=> 2-Phospho-4-(cytidine 5'-diphospho)-2-C-methyl-D-erythritol. 4-(Cytidine 5'-diphospho)-2-C-methyl-D-erythritol + ATP <=> 2-Phospho-4-(cytidine 5'-diphospho)-2-C-methyl-D-erythritol + ADP (R05634, EC 2.7.1.148). Catalysed by 4-diphosphocytidyl-2-C-methyl-D-erythritol kinase: EQM13_02740.
5) 2-Phospho-4-(cytidine 5'-diphospho)-2-C-methyl-D-erythritol <=> 2-C-Methyl-D-erythritol 2,4-cyclodiphosphate. 2-Phospho-4-(cytidine 5'-diphospho)-2-C-methyl-D-erythritol <=> 2-C-Methyl-D-erythritol 2,4-cyclodiphosphate + CMP (R05637, EC 4.6.1.12). Catalysed by 2-C-methyl-D-erythritol 2,4-cyclodiphosphate synthase: EQM13_14540.
6) 2-C-Methyl-D-erythritol 2,4-cyclodiphosphate <=> 1-Hydroxy-2-methyl-2-butenyl 4-diphosphate. 2-C-Methyl-D-erythritol 2,4-cyclodiphosphate + 2 Reduced ferredoxin <=> 1-Hydroxy-2-methyl-2-butenyl 4-diphosphate + H2O + 2 Oxidized ferredoxin (R08689, EC 1.17.7.1). Catalysed by (E)-4-hydroxy-3-methylbut-2-enyl-diphosphate synthase: EQM13_08640. Alternatively: 1-Hydroxy-2-methyl-2-butenyl 4-diphosphate + H2O + Oxidized flavodoxin <=> 2-C-Methyl-D-erythritol 2,4-cyclodiphosphate + Reduced flavodoxin (R10859, EC 1.17.7.3). Catalysed by (E)-4-hydroxy-3-methylbut-2-enyl-diphosphate synthase: EQM13_08640.
7) 1-Hydroxy-2-methyl-2-butenyl 4-diphosphate <=> Isopentenyl diphosphate. Reaction R05884. No gene is listed for this step.
8) Isopentenyl diphosphate <=> Dimethylallyl diphosphate (R01123, EC 5.3.3.2). Catalysed by isopentenyl-diphosphate Delta-isomerase: EQM13_16895.

## Pantothenate biosynthesis, valine/L-aspartate => pantothenate (module M00119, partly present)
1) L-Valine <=> 3-Methyl-2-oxobutanoic acid. L-Valine + 2-Oxoglutarate <=> 3-Methyl-2-oxobutanoic acid + L-Glutamate (R01214, EC 2.6.1.42). Catalysed by branched-chain amino acid aminotransferase: EQM13_13335.
2) 3-Methyl-2-oxobutanoic acid <=> 2-Dehydropantoate. 5,10-Methylenetetrahydrofolate + 3-Methyl-2-oxobutanoic acid + H2O <=> Tetrahydrofolate + 2-Dehydropantoate (R01226, EC 2.1.2.11). Catalysed by 3-methyl-2-oxobutanoate hydroxymethyltransferase: panB (EQM13_11540).
3) 2-Dehydropantoate <=> (R)-Pantoate. (R)-Pantoate + NADP+ <=> 2-Dehydropantoate + NADPH + H+ (R02472, EC 1.1.1.169). Catalysed by 2-dehydropantoate 2-reductase: EQM13_12555.
4) New starting compound: L-Aspartate <=> beta-Alanine. Reaction R00489. No gene is listed for this step.
5) (R)-Pantoate + beta-Alanine <=> Pantothenate. Reaction R02473. No gene is listed for this step.

## Further reactions
Acetyl-CoA <=> Acetoacetyl-CoA. 2 Acetyl-CoA <=> CoA + Acetoacetyl-CoA (R00238, EC 2.3.1.9). Catalysed by acetyl-CoA C-acetyltransferase: EQM13_03240, EQM13_05480.
(S)-3-Methyl-2-oxopentanoic acid <=> L-Isoleucine. L-Isoleucine + 2-Oxoglutarate <=> (S)-3-Methyl-2-oxopentanoic acid + L-Glutamate (R02199, EC 2.6.1.42). Catalysed by branched-chain amino acid aminotransferase: EQM13_13335.
3-(Imidazol-4-yl)-2-oxopropyl phosphate <=> L-Histidinol phosphate. L-Histidinol phosphate + 2-Oxoglutarate <=> 3-(Imidazol-4-yl)-2-oxopropyl phosphate + L-Glutamate (R03243, EC 2.6.1.9). Catalysed by histidinol-phosphate aminotransferase: EQM13_14600.
L-Histidinol phosphate <=> L-Histidinol. L-Histidinol phosphate + H2O <=> L-Histidinol + Orthophosphate (R03013, EC 3.1.3.15). Catalysed by histidinol-phosphatase (PHP family): EQM13_12390.
2-Phosphoglycolate <=> Glycolate. 2-Phosphoglycolate + H2O <=> Glycolate + Orthophosphate (R01334, EC 3.1.3.18). Catalysed by phosphoglycolate phosphatase: EQM13_06900.
Hydrogen peroxide <=> Oxygen. 2 Hydrogen peroxide <=> Oxygen + 2 H2O (R00009, EC 1.11.1.6). Catalysed by catalase: EQM13_00745.
Glyoxylate + L-Glutamate <=> 2-Oxoglutarate + Glycine. Glycine + 2-Oxoglutarate <=> Glyoxylate + L-Glutamate (R00372, EC 2.6.1.-). Catalysed by 2-aminoadipate transaminase: EQM13_00145.
Glycine <=> L-Serine. 5,10-Methylenetetrahydrofolate + Glycine + H2O <=> Tetrahydrofolate + L-Serine (R00945, EC 2.1.2.1). Catalysed by glycine hydroxymethyltransferase: EQM13_07960, EQM13_13245.
Hydroxypyruvate <=> D-Glycerate. D-Glycerate + NAD+ <=> Hydroxypyruvate + NADH + H+ (R01388, EC 1.1.1.29). Catalysed by glycerate dehydrogenase: EQM13_03995.
Glycine <=> Ammonia. Glycine + Tetrahydrofolate + NAD+ <=> 5,10-Methylenetetrahydrofolate + Ammonia + CO2 + NADH + H+ (R01221, EC 1.4.1.27). Catalysed by glycine cleavage system P protein (glycine dehydrogenase) subunit 1: EQM13_02500, EQM13_05115; glycine cleavage system P protein (glycine dehydrogenase) subunit 2: EQM13_02505, EQM13_05120; dihydrolipoyl dehydrogenase: lpdA (EQM13_01765), lpdA (EQM13_02510), lpdA (EQM13_14650); glycine cleavage system T protein (aminomethyltransferase): gcvT (EQM13_02490); glycine cleavage system H protein: gcvH (EQM13_02495).
Riboflavin <=> FMN. ATP + Riboflavin <=> ADP + FMN (R00549, EC 2.7.1.26). Catalysed by riboflavin kinase / FMN adenylyltransferase: EQM13_08685.
FMN <=> FAD. ATP + FMN <=> Diphosphate + FAD (R00161, EC 2.7.7.2). Catalysed by riboflavin kinase / FMN adenylyltransferase: EQM13_08685.
3,4-Dihydroxy-L-phenylalanine <=> 4,5-seco-Dopa. 3,4-Dihydroxy-L-phenylalanine + Oxygen <=> 4,5-seco-Dopa (R08836, EC 1.13.11.-). Catalysed by 4,5-DOPA dioxygenase extradiol: ygiD (EQM13_14165).
D-Fructose 6-phosphate <=> D-Mannose 6-phosphate. D-Mannose 6-phosphate <=> D-Fructose 6-phosphate (R00772, EC 5.3.1.8). Catalysed by mannose-6-phosphate isomerase: manA (EQM13_03360), EQM13_13435, EQM13_13440.
D-Mannose 6-phosphate <=> D-Mannose 1-phosphate (R01818, EC 5.4.2.8). Catalysed by mannose-1-phosphate guanylyltransferase / phosphomannomutase: EQM13_12840.
D-Mannose 1-phosphate <=> GDP-mannose. GTP + D-Mannose 1-phosphate <=> Diphosphate + GDP-mannose (R00885, EC 2.7.7.13). Catalysed by mannose-1-phosphate guanylyltransferase / phosphomannomutase: EQM13_12840.
Anthraniloyl-CoA <=> 2-Methylquinolin-4-ol. Anthraniloyl-CoA + 2 Malonyl-CoA <=> 2-Methylquinolin-4-ol + 3 CO2 + 3 CoA (R12049, EC 2.3.1.-). Catalysed by acyl carrier protein: acpP (EQM13_08270), acpP (EQM13_13835).
L-Methionine <=> S-Adenosyl-L-methionine. Orthophosphate + Diphosphate + S-Adenosyl-L-methionine <=> ATP + L-Methionine + H2O (R00177, EC 2.5.1.6). Catalysed by S-adenosylmethionine synthetase: EQM13_03330, EQM13_16210.
Acetyl-CoA + Oxaloacetate <=> Citrate. Citrate + CoA <=> Acetyl-CoA + H2O + Oxaloacetate (R00351, EC 2.3.3.3). Catalysed by citrate (Re)-synthase: EQM13_05545.
Citrate <=> cis-Aconitate. Citrate <=> cis-Aconitate + H2O (R01325, EC 4.2.1.3). Catalysed by aconitate hydratase: EQM13_05550.
cis-Aconitate <=> Isocitrate. Isocitrate <=> cis-Aconitate + H2O (R01900, EC 4.2.1.3). Catalysed by aconitate hydratase: EQM13_05550.
Ammonia <=> L-Glutamine. ATP + L-Glutamate + Ammonia <=> ADP + Orthophosphate + L-Glutamine (R00253, EC 6.3.1.2). Catalysed by glutamine synthetase: glnA (EQM13_04485).
Carbamoyl phosphate <=> L-Citrulline. Carbamoyl phosphate + L-Ornithine <=> Orthophosphate + L-Citrulline (R01398, EC 2.1.3.3). Catalysed by ornithine carbamoyltransferase: argF (EQM13_02950).
dTDP-4-dehydro-beta-L-rhamnose <=> dTDP-L-rhamnose. dTDP-L-rhamnose + NADP+ <=> dTDP-4-dehydro-beta-L-rhamnose + NADPH + H+ (R02777, EC 1.1.1.133). Catalysed by dTDP-4-dehydrorhamnose reductase: rfbD (EQM13_02355).
Chorismate <=> Prephenate (R01715, EC 5.4.99.5). Catalysed by chorismate mutase: aroH (EQM13_09010).
Phenylpyruvate <=> L-Phenylalanine. L-Phenylalanine + 2-Oxoglutarate <=> Phenylpyruvate + L-Glutamate (R00694, EC 2.6.1.1, 2.6.1.9). Catalysed by aspartate aminotransferase: EQM13_08795, EQM13_08965; histidinol-phosphate aminotransferase: EQM13_14600.
L-Ornithine <=> D-Ornithine (R00672, EC 5.1.1.12). Catalysed by ornithine racemase: EQM13_10935.
L-Glutamate + L-Cysteine => gamma-L-Glutamyl-L-cysteine. ATP + L-Glutamate + L-Cysteine <=> ADP + Orthophosphate + gamma-L-Glutamyl-L-cysteine (R00894, EC 6.3.2.2). Catalysed by glutamate---cysteine ligase: EQM13_16910.
trans,trans-Farnesyl diphosphate <=> di-trans,poly-cis-Undecaprenyl diphosphate. trans,trans-Farnesyl diphosphate + 8 Isopentenyl diphosphate <=> di-trans,poly-cis-Undecaprenyl diphosphate + 8 Diphosphate (R06447, EC 2.5.1.31). Catalysed by undecaprenyl diphosphate synthase: EQM13_08625, uppS (EQM13_12520).
Acyl-carrier protein + Malonyl-CoA <=> Malonyl-[acyl-carrier protein]. Malonyl-CoA + Acyl-carrier protein <=> CoA + Malonyl-[acyl-carrier protein] (R01626, EC 2.3.1.39). Catalysed by [acyl-carrier-protein] S-malonyltransferase: fabD (EQM13_13845).
Acetaldehyde <=> Acetate. Acetaldehyde + NAD+ + H2O <=> Acetate + NADH + H+ (R00710, EC 1.2.1.3). Catalysed by aldehyde dehydrogenase (NAD+): EQM13_16930.
Malonyl-CoA <=> Dodecanoyl-[acyl-carrier protein]. Malonyl-CoA + Acetyl-CoA <=> Dodecanoyl-[acyl-carrier protein] (R11671). Catalysed by 3-oxoacyl-[acyl-carrier protein] reductase: EQM13_02460, fabG (EQM13_13840), EQM13_17665; [acyl-carrier-protein] S-malonyltransferase: fabD.
L-Aspartate <=> Oxaloacetate. L-Aspartate + 2-Oxoglutarate <=> Oxaloacetate + L-Glutamate (R00355, EC 2.6.1.1). Catalysed by aspartate aminotransferase: EQM13_08795, EQM13_08965.
Pyruvate <=> Phosphoenolpyruvate. ATP + Pyruvate + H2O <=> AMP + Phosphoenolpyruvate + Orthophosphate (R00199, EC 2.7.9.2). Catalysed by pyruvate, water dikinase: EQM13_06520.
Pyruvate <=> Phosphoenolpyruvate. ATP + Pyruvate <=> ADP + Phosphoenolpyruvate (R00200, EC 2.7.1.40). Catalysed by pyruvate kinase: pyk (EQM13_04745).
Pyruvate <=> Acetyl-CoA. Pyruvate + CoA + NAD+ <=> Acetyl-CoA + CO2 + NADH + H+ (R00209, EC 1.2.1.104). Catalysed by dihydrolipoyl dehydrogenase: lpdA; pyruvate dehydrogenase E2 component (dihydrolipoyllysine-residue acetyltransferase): EQM13_01760, EQM13_14655.
Pyruvate <=> Acetyl-CoA. 2 Reduced ferredoxin + Acetyl-CoA + CO2 + 2 H+ <=> 2 Oxidized ferredoxin + Pyruvate + CoA (R01196, EC 1.2.7.1, 1.2.7.11). Catalysed by pyruvate ferredoxin oxidoreductase alpha subunit: porA (EQM13_05465); pyruvate ferredoxin oxidoreductase beta subunit: EQM13_05470; pyruvate ferredoxin oxidoreductase delta subunit: EQM13_05460; pyruvate ferredoxin oxidoreductase gamma subunit: EQM13_05455; 2-oxoglutarate/2-oxoacid ferredoxin oxidoreductase subunit alpha: EQM13_09045, vorB (EQM13_13930); 2-oxoglutarate/2-oxoacid ferredoxin oxidoreductase subunit beta: EQM13_09040, EQM13_13925; pyruvate-ferredoxin/flavodoxin oxidoreductase: nifJ (EQM13_04675).
Oxaloacetate <=> Phosphoenolpyruvate. GTP + Oxaloacetate <=> GDP + Phosphoenolpyruvate + CO2 (R00431, EC 4.1.1.32). Catalysed by phosphoenolpyruvate carboxykinase (GTP): EQM13_03080.
Oxaloacetate <=> Phosphoenolpyruvate. ITP + Oxaloacetate <=> IDP + Phosphoenolpyruvate + CO2 (R00726, EC 4.1.1.32). Catalysed by phosphoenolpyruvate carboxykinase (GTP): EQM13_03080.
L-Tyrosine <=> 3-(4-Hydroxyphenyl)pyruvate. L-Tyrosine + 2-Oxoglutarate <=> 3-(4-Hydroxyphenyl)pyruvate + L-Glutamate (R00734, EC 2.6.1.1, 2.6.1.9). Catalysed by aspartate aminotransferase: EQM13_08795, EQM13_08965; histidinol-phosphate aminotransferase: EQM13_14600.
Dimethylallyl diphosphate <=> tRNA containing 6-isopentenyladenosine. Dimethylallyl diphosphate + tRNA adenine <=> Diphosphate + tRNA containing 6-isopentenyladenosine (R01122, EC 2.5.1.75). Catalysed by tRNA dimethylallyltransferase: miaA (EQM13_08940).
2-Oxoglutarate <=> Succinyl-CoA. 2 Reduced ferredoxin + Succinyl-CoA + CO2 + 2 H+ <=> 2 Oxidized ferredoxin + 2-Oxoglutarate + CoA (R01197, EC 1.2.7.11, 1.2.7.3). Catalysed by 2-oxoglutarate/2-oxoacid ferredoxin oxidoreductase subunit alpha: EQM13_09045, vorB; 2-oxoglutarate/2-oxoacid ferredoxin oxidoreductase subunit beta: EQM13_09040, EQM13_13925; 2-oxoglutarate ferredoxin oxidoreductase subunit delta: EQM13_09050, EQM13_13935; 2-oxoglutarate ferredoxin oxidoreductase subunit gamma: EQM13_09035, EQM13_13920.
2-Oxoglutarate <=> Succinyl-CoA. 2-Oxoglutarate + CoA + NAD+ <=> Succinyl-CoA + CO2 + NADH + H+ (R08549, EC 1.2.1.105). Catalysed by dihydrolipoyl dehydrogenase: lpdA.
Protoporphyrin <=> Magnesium protoporphyrin. ATP + Protoporphyrin + Magnesium cation + H2O <=> ADP + Orthophosphate + Magnesium protoporphyrin + 2 H+ (R03877, EC 6.6.1.1). Catalysed by magnesium chelatase subunit D: EQM13_05200; magnesium chelatase subunit I: EQM13_05195.
3-Phospho-D-glycerate <=> 3-Phospho-D-glyceroyl phosphate. ATP + 3-Phospho-D-glycerate <=> ADP + 3-Phospho-D-glyceroyl phosphate (R01512, EC 2.7.2.3). Catalysed by phosphoglycerate kinase: pgk (EQM13_12980).
3-Phospho-D-glycerate <=> 3-Phosphonooxypyruvate. 3-Phospho-D-glycerate + NAD+ <=> 3-Phosphonooxypyruvate + NADH + H+ (R01513, EC 1.1.1.95). Catalysed by D-3-phosphoglycerate dehydrogenase / 2-oxoglutarate reductase: EQM13_03615, EQM13_05135, EQM13_05495, EQM13_09905.
L-Serine <=> Pyruvate. L-Serine <=> Pyruvate + Ammonia (R00220, EC 4.3.1.17). Catalysed by L-serine dehydratase: sdaAB (EQM13_12525), sdaAA (EQM13_12530).
L-Serine <=> O-Phospho-L-serine. O-Phospho-L-serine + H2O <=> L-Serine + Orthophosphate (R00582, EC 3.1.3.3). Catalysed by phosphoserine phosphatase: EQM13_09025.
L-Cystathionine <=> L-Homocysteine. L-Cystathionine + H2O <=> L-Homocysteine + Ammonia + Pyruvate (R01286, EC 4.4.1.13). Catalysed by cysteine-S-conjugate beta-lyase: EQM13_12420; cysteine-S-conjugate beta-lyase: EQM13_09480.
2-Oxo-5-methylthiopentanoic acid <=> Homomethionine. 2-Oxo-5-methylthiopentanoic acid + L-Amino acid <=> Homomethionine + 2-Oxo acid (R08622, EC 2.6.1.-). Catalysed by branched-chain amino acid aminotransferase: EQM13_13335.
D-Glycerate <=> 2-Phospho-D-glycerate. D-Glycerate + ATP <=> 2-Phospho-D-glycerate + ADP (R08572, EC 2.7.1.165). Catalysed by glycerate 2-kinase: EQM13_02435.
2-Phospho-D-glycerate <=> Phosphoenolpyruvate. 2-Phospho-D-glycerate <=> Phosphoenolpyruvate + H2O (R00658, EC 4.2.1.11). Catalysed by enolase 1/2/3: EQM13_12965.
2-Phospho-D-glycerate <=> 3-Phospho-D-glycerate (R01518, EC 5.4.2.11, 5.4.2.12). Catalysed by 2,3-bisphosphoglycerate-dependent phosphoglycerate mutase: EQM13_06865; 2,3-bisphosphoglycerate-independent phosphoglycerate mutase: EQM13_12970.
Ammonia <=> Carbamoyl phosphate. ATP + Ammonia + HCO3- <=> ADP + Carbamoyl phosphate + H2O (R00150, EC 2.7.2.2). Catalysed by carbamate kinase: arcC (EQM13_02955).
Ammonia <=> L-Glutamine. L-Glutamine + H2O <=> L-Glutamate + Ammonia (R00256, EC 3.5.1.2). Catalysed by glutaminase: glsA (EQM13_06250).
L-Proline <=> (S)-1-Pyrroline-5-carboxylate. L-Proline + NAD+ <=> (S)-1-Pyrroline-5-carboxylate + NADH + H+ (R01248, EC 1.5.1.2). Catalysed by pyrroline-5-carboxylate reductase: proC (EQM13_15675).
L-Proline <=> (S)-1-Pyrroline-5-carboxylate. L-Proline + NADP+ <=> (S)-1-Pyrroline-5-carboxylate + NADPH + H+ (R01251, EC 1.5.1.2). Catalysed by pyrroline-5-carboxylate reductase: proC.
ATP + Glycerol <=> ADP + sn-Glycerol 3-phosphate (R00847, EC 2.7.1.30). Catalysed by glycerol kinase: glpK (EQM13_09745).
Links Glycerol and Glycerone. Glycerol + NAD+ <=> Glycerone + NADH + H+ (R01034, EC 1.1.1.6). Catalysed by glycerol dehydrogenase: EQM13_08800.
Links D-Glyceraldehyde and D-Glycerate. D-Glyceraldehyde + NAD+ + H2O <=> D-Glycerate + NADH + H+ (R01752, EC 1.2.1.3). Catalysed by aldehyde dehydrogenase (NAD+): EQM13_16930.
Phosphatidate <=> CDP-diacylglycerol. CTP + Phosphatidate <=> Diphosphate + CDP-diacylglycerol (R01799, EC 2.7.7.41). Catalysed by phosphatidate cytidylyltransferase: EQM13_08630.
Phosphatidate <=> 1-Acyl-sn-glycerol 3-phosphate. Phosphatidate + CoA <=> 1-Acyl-sn-glycerol 3-phosphate + Acyl-CoA (R02241, EC 2.3.1.51). Catalysed by 1-acyl-sn-glycerol-3-phosphate acyltransferase: EQM13_09000.
1,2-Diacyl-sn-glycerol <=> Phosphatidate. ATP + 1,2-Diacyl-sn-glycerol <=> ADP + Phosphatidate (R02240, EC 2.7.1.107). Catalysed by diacylglycerol kinase (ATP): EQM13_11375; diacylglycerol kinase (ATP): EQM13_12370, EQM13_17880.
sn-Glycerol 3-phosphate <=> Glycerone phosphate. sn-Glycerol 3-phosphate + NAD+ <=> Glycerone phosphate + NADH + H+ (R00842, EC 1.1.1.94). Catalysed by glycerol-3-phosphate dehydrogenase (NAD(P)+): EQM13_07990.
sn-Glycerol 3-phosphate <=> Glycerone phosphate. sn-Glycerol 3-phosphate + NADP+ <=> Glycerone phosphate + NADPH + H+ (R00844, EC 1.1.1.94). Catalysed by glycerol-3-phosphate dehydrogenase (NAD(P)+): EQM13_07990.
sn-Glycerol 3-phosphate <=> 1-Acyl-sn-glycerol 3-phosphate. Acyl phosphate + sn-Glycerol 3-phosphate <=> 1-Acyl-sn-glycerol 3-phosphate + Orthophosphate (R12241, EC 2.3.1.275). Catalysed by acyl phosphate:glycerol-3-phosphate acyltransferase: plsY (EQM13_07985).
D-Ribulose 5-phosphate <=> D-Xylulose 5-phosphate (R01529, EC 5.1.3.1). Catalysed by ribulose-phosphate 3-epimerase: EQM13_08180, EQM13_08915, EQM13_10065, EQM13_15240.
D-Fructose 6-phosphate <=> D-Fructose 1,6-bisphosphate. ATP + D-Fructose 6-phosphate <=> ADP + D-Fructose 1,6-bisphosphate (R00756, EC 2.7.1.11). Catalysed by 6-phosphofructokinase 1: pfkA (EQM13_04740).
D-Fructose 1,6-bisphosphate <=> Glycerone phosphate + D-Glyceraldehyde 3-phosphate (R01068, EC 4.1.2.13). Catalysed by fructose-bisphosphate aldolase, class II: EQM13_02700, EQM13_03965, fba (EQM13_09630), EQM13_09920.
D-Glyceraldehyde 3-phosphate <=> Glycerone phosphate (R01015, EC 5.3.1.1). Catalysed by triosephosphate isomerase (TIM): EQM13_04035, EQM13_12975, EQM13_14055.
D-Glyceraldehyde 3-phosphate <=> 3-Phospho-D-glyceroyl phosphate. D-Glyceraldehyde 3-phosphate + Orthophosphate + NAD+ <=> 3-Phospho-D-glyceroyl phosphate + NADH + H+ (R01061, EC 1.2.1.12). Catalysed by glyceraldehyde 3-phosphate dehydrogenase (phosphorylating): gap (EQM13_12985).
D-Glyceraldehyde 3-phosphate + D-Fructose 6-phosphate <=> D-Erythrose 4-phosphate + D-Xylulose 5-phosphate. D-Fructose 6-phosphate + D-Glyceraldehyde 3-phosphate <=> D-Erythrose 4-phosphate + D-Xylulose 5-phosphate (R01067, EC 2.2.1.1). Catalysed by transketolase: EQM13_04580, EQM13_04585.
D-Glyceraldehyde 3-phosphate + Sedoheptulose 7-phosphate <=> D-Xylulose 5-phosphate + D-Ribose 5-phosphate. Sedoheptulose 7-phosphate + D-Glyceraldehyde 3-phosphate <=> D-Ribose 5-phosphate + D-Xylulose 5-phosphate (R01641, EC 2.2.1.1). Catalysed by transketolase: EQM13_04580, EQM13_04585.
D-Ribose 5-phosphate <=> 5-Phospho-alpha-D-ribose 1-diphosphate. ATP + D-Ribose 5-phosphate <=> AMP + 5-Phospho-alpha-D-ribose 1-diphosphate (R01049, EC 2.7.6.1). Catalysed by ribose-phosphate pyrophosphokinase: EQM13_14955.
D-Ribose 5-phosphate <=> D-Ribulose 5-phosphate (R01056, EC 5.3.1.6). Catalysed by ribose 5-phosphate isomerase B: rpiB (EQM13_03210).
D-Glyceraldehyde 3-phosphate + Sedoheptulose 7-phosphate <=> D-Erythrose 4-phosphate + D-Fructose 6-phosphate. Sedoheptulose 7-phosphate + D-Glyceraldehyde 3-phosphate <=> D-Erythrose 4-phosphate + D-Fructose 6-phosphate (R08575, EC 2.2.1.2). Catalysed by transaldolase: fsa (EQM13_03160).
D-Fructose 6-phosphate <=> D-Fructose 1,6-bisphosphate. D-Fructose 1,6-bisphosphate + H2O <=> D-Fructose 6-phosphate + Orthophosphate (R00762, EC 3.1.3.11). Catalysed by fructose-1,6-bisphosphatase II: glpX (EQM13_03165).
L-2-Aminoadipate <=> 2-Oxoadipate. L-2-Aminoadipate + 2-Oxoglutarate <=> 2-Oxoadipate + L-Glutamate (R01939, EC 2.6.1.39). Catalysed by 2-aminoadipate transaminase: EQM13_00145.
2-Oxoadipate <=> Glutaryl-CoA. 2-Oxoadipate + CoA + NAD+ <=> Glutaryl-CoA + CO2 + NADH + H+ (R01933, EC 1.2.1.-). Catalysed by dihydrolipoyl dehydrogenase: lpdA.
2,3,4,5-Tetrahydrodipicolinate <=> N-Acetyl-L-2-amino-6-oxopimelate. 2,3,4,5-Tetrahydrodipicolinate + Acetyl-CoA + H2O <=> N-Acetyl-L-2-amino-6-oxopimelate + CoA (R04364, EC 2.3.1.89). Catalysed by tetrahydrodipicolinate N-acetyltransferase: dapD (EQM13_06795).
L-Arginine <=> L-Citrulline. L-Arginine + H2O <=> L-Citrulline + Ammonia (R00552, EC 3.5.3.6). Catalysed by arginine deiminase: arcA (EQM13_02945).
L-Arginine <=> Agmatine. L-Arginine <=> Agmatine + CO2 (R00566, EC 4.1.1.19). Catalysed by arginine decarboxylase: EQM13_03775.
Isocitrate <=> 2-Oxoglutarate. Isocitrate + NAD+ <=> 2-Oxoglutarate + CO2 + NADH + H+ (R00709, EC 1.1.1.41). Catalysed by isocitrate dehydrogenase (NAD+): EQM13_05555.
(S)-Malate <=> Fumarate. (S)-Malate <=> Fumarate + H2O (R01082, EC 4.2.1.2). Catalysed by fumarate hydratase subunit alpha: EQM13_03675; fumarate hydratase subunit beta: EQM13_03680.
D-Glucose 1-phosphate <=> alpha-D-Glucose 6-phosphate (R00959, EC 5.4.2.2). Catalysed by phosphoglucomutase: EQM13_12880.
alpha-D-Glucose 6-phosphate <=> beta-D-Glucose 6-phosphate (R02739, EC 5.3.1.9). Catalysed by glucose-6-phosphate isomerase: EQM13_15000.
6-Phospho-D-gluconate <=> D-Ribulose 5-phosphate. 6-Phospho-D-gluconate + NADP+ <=> D-Ribulose 5-phosphate + CO2 + NADPH + H+ (R01528, EC 1.1.1.44). Catalysed by 6-phosphogluconate dehydrogenase: gndA (EQM13_06670).
6-Phospho-D-gluconate <=> D-Ribulose 5-phosphate. 6-Phospho-D-gluconate + NAD+ <=> D-Ribulose 5-phosphate + CO2 + NADH + H+ (R10221, EC 1.1.1.343). Catalysed by 6-phosphogluconate dehydrogenase: gndA.
alpha-D-Glucose 6-phosphate <=> beta-D-Fructose 6-phosphate (R02740, EC 5.3.1.9). Catalysed by glucose-6-phosphate isomerase: EQM13_15000.
alpha-D-Glucose 6-phosphate <=> D-Fructose 6-phosphate (R13199, EC 5.3.1.9). Catalysed by glucose-6-phosphate isomerase: EQM13_15000.
D-Glucose 1-phosphate <=> D-Glucose 6-phosphate (R08639, EC 5.4.2.2). Catalysed by phosphoglucomutase: EQM13_12880.
D-Glucose 6-phosphate <=> D-Fructose 6-phosphate (R00771, EC 5.3.1.9). Catalysed by glucose-6-phosphate isomerase: EQM13_15000.
Succinate <=> Succinyl-CoA. Succinyl-CoA + Acetate <=> Acetyl-CoA + Succinate (R10343, EC 2.8.3.18). Catalysed by succinyl-CoA:acetate CoA-transferase: EQM13_15040.
L-Threonine <=> Glycine. L-Threonine <=> Glycine + Acetaldehyde (R00751, EC 4.1.2.48). Catalysed by threonine aldolase: EQM13_12455.
Penicillin <=> Penicilloic acid. Penicillin + H2O <=> Penicilloic acid (R06363, EC 3.5.2.6). Catalysed by beta-lactamase class A: EQM13_09615.
Aminofructose 6-phosphate <=> Iminoerythrose 4-phosphate. Aminofructose 6-phosphate + D-Ribose 5-phosphate <=> Iminoerythrose 4-phosphate + Sedoheptulose 7-phosphate (R06590, EC 2.2.1.1). Catalysed by transketolase: EQM13_04580, EQM13_04585.
AMP <=> ADP. ATP + AMP <=> 2 ADP (R00127, EC 2.7.4.3). Catalysed by adenylate kinase: EQM13_14300.
IMP <=> 1-(5'-Phosphoribosyl)-5-formamido-4-imidazolecarboxamide. IMP + H2O <=> 1-(5'-Phosphoribosyl)-5-formamido-4-imidazolecarboxamide (R01127, EC 3.5.4.10). Catalysed by phosphoribosylaminoimidazolecarboxamide formyltransferase / IMP cyclohydrolase: purH (EQM13_02395).
IMP <=> Xanthosine 5'-phosphate. IMP + NAD+ + H2O <=> Xanthosine 5'-phosphate + NADH + H+ (R01130, EC 1.1.1.205). Catalysed by IMP dehydrogenase: guaB (EQM13_03895), EQM13_16620.
Xanthosine 5'-phosphate <=> Xanthine. Xanthosine 5'-phosphate + Diphosphate <=> Xanthine + 5-Phospho-alpha-D-ribose 1-diphosphate (R02142, EC 2.4.2.8). Catalysed by hypoxanthine phosphoribosyltransferase: hpt (EQM13_06790), hpt (EQM13_14845).
Xanthosine 5'-phosphate <=> Xanthosine. Xanthosine 5'-phosphate + H2O <=> Xanthosine + Orthophosphate (R02719, EC 3.1.3.5). Catalysed by 5'/3'-nucleotidase: surE (EQM13_17785).
Xanthosine <=> Xanthine. Xanthosine + Orthophosphate <=> Xanthine + alpha-D-Ribose 1-phosphate (R02297, EC 2.4.2.1). Catalysed by purine-nucleoside phosphorylase: EQM13_09125.
L-Asparagine <=> L-Aspartate. ATP + L-Aspartate + Ammonia <=> AMP + Diphosphate + L-Asparagine (R00483, EC 6.3.1.1). Catalysed by aspartate--ammonia ligase: EQM13_07200.
L-Asparagine <=> L-Aspartate. L-Asparagine + H2O <=> L-Aspartate + Ammonia (R00485, EC 3.5.1.1). Catalysed by L-asparaginase: EQM13_12115.
L-Asparagine <=> L-Aspartate. ATP + L-Aspartate + L-Glutamine + H2O <=> AMP + Diphosphate + L-Asparagine + L-Glutamate (R00578, EC 6.3.5.4). Catalysed by asparagine synthase (glutamine-hydrolysing): asnB (EQM13_12030).
(S)-Lactate <=> Pyruvate. (S)-Lactate + NAD+ <=> Pyruvate + NADH + H+ (R00703, EC 1.1.1.27). Catalysed by L-lactate dehydrogenase: EQM13_05410.
Ethanol <=> Acetaldehyde. Ethanol + NAD+ <=> Acetaldehyde + NADH + H+ (R00754, EC 1.1.1.1). Catalysed by acetaldehyde dehydrogenase / alcohol dehydrogenase: adhE (EQM13_02465).
5-Phosphoribosylamine <=> 5-Phospho-alpha-D-ribose 1-diphosphate. 5-Phosphoribosylamine + Diphosphate + L-Glutamate <=> L-Glutamine + 5-Phospho-alpha-D-ribose 1-diphosphate + H2O (R01072, EC 2.4.2.14). Catalysed by amidophosphoribosyltransferase: EQM13_02410.
L-Leucine <=> 4-Methyl-2-oxopentanoate. L-Leucine + 2-Oxoglutarate <=> 4-Methyl-2-oxopentanoate + L-Glutamate (R01090, EC 2.6.1.42). Catalysed by branched-chain amino acid aminotransferase: EQM13_13335.
Butanoyl-CoA <=> Crotonoyl-CoA. Butanoyl-CoA + FAD <=> FADH2 + Crotonoyl-CoA (R01175, EC 1.3.8.1). Catalysed by butyryl-CoA dehydrogenase: EQM13_03815.
(S)-3-Hydroxybutanoyl-CoA <=> Crotonoyl-CoA. (S)-3-Hydroxybutanoyl-CoA <=> Crotonoyl-CoA + H2O (R03026, EC 4.2.1.150). Catalysed by short-chain-enoyl-CoA hydratase: EQM13_05490, EQM13_14990.
(S)-2-Methylbutanoyl-CoA <=> 2-Methylbut-2-enoyl-CoA. (S)-2-Methylbutanoyl-CoA + Acceptor <=> 2-Methylbut-2-enoyl-CoA + Reduced acceptor (R03172, EC 1.3.8.1). Catalysed by butyryl-CoA dehydrogenase: EQM13_03815.
5-Phosphoribosylamine <=> 5'-Phosphoribosylglycinamide. ATP + 5-Phosphoribosylamine + Glycine <=> ADP + Orthophosphate + 5'-Phosphoribosylglycinamide (R04144, EC 6.3.4.13). Catalysed by phosphoribosylamine---glycine ligase: purD (EQM13_02390).
5'-Phosphoribosylglycinamide <=> 5'-Phosphoribosyl-N-formylglycinamide. 10-Formyltetrahydrofolate + 5'-Phosphoribosylglycinamide <=> Tetrahydrofolate + 5'-Phosphoribosyl-N-formylglycinamide (R04325, EC 2.1.2.2). Catalysed by phosphoribosylglycinamide formyltransferase 1: EQM13_02400.
5'-Phosphoribosyl-N-formylglycinamide <=> 2-(Formamido)-N1-(5'-phosphoribosyl)acetamidine. ATP + 5'-Phosphoribosyl-N-formylglycinamide + L-Glutamine + H2O <=> ADP + Orthophosphate + 2-(Formamido)-N1-(5'-phosphoribosyl)acetamidine + L-Glutamate (R04463, EC 6.3.5.3). Catalysed by phosphoribosylformylglycinamidine synthase: EQM13_02425.
2-(Formamido)-N1-(5'-phosphoribosyl)acetamidine <=> Aminoimidazole ribotide. ATP + 2-(Formamido)-N1-(5'-phosphoribosyl)acetamidine <=> ADP + Orthophosphate + Aminoimidazole ribotide (R04208, EC 6.3.3.1). Catalysed by phosphoribosylformylglycinamidine cyclo-ligase: EQM13_02405.
5-Carboxyamino-1-(5-phospho-D-ribosyl)imidazole <=> 1-(5-Phospho-D-ribosyl)-5-amino-4-imidazolecarboxylate (R07405, EC 5.4.99.18). Catalysed by 5-(carboxyamino)imidazole ribonucleotide mutase: purE (EQM13_02420).
1-(5-Phospho-D-ribosyl)-5-amino-4-imidazolecarboxylate <=> 1-(5'-Phosphoribosyl)-5-amino-4-(N-succinocarboxamide)-imidazole. ATP + 1-(5-Phospho-D-ribosyl)-5-amino-4-imidazolecarboxylate + L-Aspartate <=> ADP + Orthophosphate + 1-(5'-Phosphoribosyl)-5-amino-4-(N-succinocarboxamide)-imidazole (R04591, EC 6.3.2.6). Catalysed by phosphoribosylaminoimidazole-succinocarboxamide synthase: EQM13_02415.
1-(5'-Phosphoribosyl)-5-amino-4-(N-succinocarboxamide)-imidazole <=> 1-(5'-Phosphoribosyl)-5-amino-4-imidazolecarboxamide. 1-(5'-Phosphoribosyl)-5-amino-4-(N-succinocarboxamide)-imidazole <=> Fumarate + 1-(5'-Phosphoribosyl)-5-amino-4-imidazolecarboxamide (R04559, EC 4.3.2.2). Catalysed by adenylosuccinate lyase: EQM13_05695.
1-(5'-Phosphoribosyl)-5-amino-4-imidazolecarboxamide <=> 1-(5'-Phosphoribosyl)-5-formamido-4-imidazolecarboxamide. 10-Formyltetrahydrofolate + 1-(5'-Phosphoribosyl)-5-amino-4-imidazolecarboxamide <=> Tetrahydrofolate + 1-(5'-Phosphoribosyl)-5-formamido-4-imidazolecarboxamide (R04560, EC 2.1.2.3). Catalysed by phosphoribosylaminoimidazolecarboxamide formyltransferase / IMP cyclohydrolase: purH.
Links Sinigrin and Sinigrin-6-phosphate. Sinigrin + Protein N(pi)-phospho-L-histidine <=> Sinigrin-6-phosphate + Protein histidine (R13791, EC 2.7.1.-). Catalysed by beta-glucoside PTS system EIICBA component: EQM13_15805.
UDP-glucose <=> D-Glucose 1-phosphate. UTP + D-Glucose 1-phosphate <=> Diphosphate + UDP-glucose (R00289, EC 2.7.7.9). Catalysed by UTP--glucose-1-phosphate uridylyltransferase: galU (EQM13_10670).
Enzyme N6-(dihydrolipoyl)lysine + NAD+ <=> Enzyme N6-(lipoyl)lysine + NADH + H+ (R07618, EC 1.8.1.4). Catalysed by dihydrolipoyl dehydrogenase: lpdA.
Sinigrin-6-phosphate + H2O <=> Allyl isothiocyanate + Sulfate + D-Glucose 6-phosphate (R13792, EC 3.2.1.86). Catalysed by 6-phospho-beta-glucosidase: EQM13_02235, EQM13_03630.

## Other genes on the map
plsX (EQM13_08265): phosphate acyltransferase PlsX [K03621; EC 2.3.1.274]

## Modules complete in this genome
Cysteine biosynthesis, serine => cysteine (M00021)
C10-C20 isoprenoid biosynthesis, bacteria (M00364)

## Related pathways
Glycolysis / Gluconeogenesis; Citrate cycle (TCA cycle); Pentose phosphate pathway; Ascorbate and aldarate metabolism; Arginine biosynthesis; Purine metabolism; Alanine, aspartate and glutamate metabolism; Glycine, serine and threonine metabolism; Monobactam biosynthesis; Cysteine and methionine metabolism; Valine, leucine and isoleucine degradation; Valine, leucine and isoleucine biosynthesis; Lysine biosynthesis; Histidine metabolism; Tryptophan metabolism; Phenylalanine, tyrosine and tryptophan biosynthesis; Novobiocin biosynthesis; Cyanoamino acid metabolism; Starch and sucrose metabolism; Streptomycin biosynthesis; Glycerophospholipid metabolism; Glyoxylate and dicarboxylate metabolism; Butanoate metabolism; Riboflavin metabolism; Pantothenate and CoA biosynthesis; Porphyrin metabolism; Terpenoid backbone biosynthesis
